MegaModel for ASV00239 from 2 GCFs (ModelSEED/ProjectNotebooks): Histidine metabolism
Organism: an organism or community that the file does not name
7 reactions and 10 genes.
The model file names no subsystems; reactions are grouped by the subsystem or pathway that their identifiers have in BiGG, VMH, KEGG or MetaCyc, so a group may be only a fragment of its pathway.

1. histidinol-phosphatase, EC 3.1.3.15
   L-Histidinol phosphate + H2O => L-Histidinol + phosphate  (cytosol)
   Genes: ADH66_RS14155 or ADH66_RS15615

2. L-histidinol:NAD+ oxidoreductase
   L-Histidinol + NAD+ <=> L-Histidinal + H+ + NADH  (cytosol)
   Genes: ADH66_RS11590

3. L-histidinal:NAD+ oxidoreductase
   H2O + L-Histidinal + NAD+ => 2 H+ + L-histidine + NADH  (cytosol)
   Genes: ADH66_RS11590

4. Imidazole-glycerol-3-phosphate synthase, EC 2.4.2.-
   5-[(5-phospho-1-deoxyribulos-1-ylamino)methylideneamino]-1-(5-phosphoribosyl)imidazole-4-carboxamide + L-glutamine => D-erythro-1-(Imidazol-4-yl)glycerol 3-phosphate + 5-Amino-1-(5-Phospho-D-ribosyl)imidazole-4-carboxamide + L-glutamate + H+  (cytosol)
   Genes: ADH66_RS03050 and ADH66_RS03045

5. imidazoleglycerol-phosphate dehydratase, EC 4.2.1.19
   D-erythro-1-(Imidazol-4-yl)glycerol 3-phosphate => H2O + 3-(Imidazol-4-yl)-2-oxopropyl phosphate  (cytosol)
   Genes: ADH66_RS11575

6. Phosphoribosylpyrophosphate Synthetase, EC 2.7.6.1
   ATP + alpha-D-Ribose 5-phosphate <=> AMP + H+ + 5-Phospho-alpha-D-ribose 1-diphosphate  (cytosol)
   Genes: ADH66_RS09850 or ADH66_RS16175

7. ATP phosphoribosyltransferase, EC 2.4.2.17
   ATP + 5-Phospho-alpha-D-ribose 1-diphosphate => 1-(5-Phosphoribosyl)-ATP + Diphosphate  (cytosol)
   Genes: ADH66_RS11595 or (unknown gene and ADH66_RS11600)

Genes: ADH66_RS11595, ADH66_RS11600, ADH66_RS11590, ADH66_RS14155, ADH66_RS15615, ADH66_RS03050, ADH66_RS03045, ADH66_RS11575, ADH66_RS09850, ADH66_RS16175